One subsystem of cochliobolus_maize_leaf_community (niazchebuet/mazie_CH), a genome-scale metabolic model of an organism or community that the file does not name: 5 reactions and 2 genes.
The model file names no subsystems; reactions are grouped by the subsystem or pathway that their identifiers have in BiGG, VMH, KEGG or MetaCyc, so a group may be only a fragment of its pathway.

- Retinol + NAD ⇌ Retinal + H+ + NADH in the mitochondrion. retinol NAD+ oxidoreductase, encoded by GRMZM2G397055 or GRMZM2G379044.
- Retinol + NAD ⇌ Retinal + H+ + NADH in the compartment p. retinol NAD+ oxidoreductase, encoded by GRMZM2G397055 or GRMZM2G379044.
- Retinol + NAD ⇌ Retinal + H+ + NADH in the compartment x. retinol NAD+ oxidoreductase, encoded by GRMZM2G397055 or GRMZM2G379044.
- Retinol + NAD ⇌ Retinal + H+ + NADH in the nucleus. retinol NAD+ oxidoreductase, encoded by GRMZM2G397055 or GRMZM2G379044.
- Retinol + NAD ⇌ Retinal + NADH + H+ in the q. retinol NAD+ oxidoreductase, encoded by GRMZM2G397055 or GRMZM2G379044.

Subsystem: Retinol metabolism